Cardiolipin Biosynthesis CL(i-15:0/16:0/16:0/i-24:0) (SMP0235911, PW237656)

Organism: Homo sapiens
Category: Metabolite Pathway / Metabolic

Description
Cardiolipin (CL) is an important component of the inner mitochondrial membrane where it constitutes about 20% of the total lipid composition. It is essential for the optimal function of numerous enzymes that are involved in mitochondrial energy metabolism (Wikipedia). Cardiolipin biosynthesis occurs mainly in the mitochondria, but there also exists an alternative synthesis route for CDP-diacylglycerol that takes place in the endoplasmic reticulum. This second route may supplement this pathway. All membrane-localized enzymes are coloured dark green in the image. First, dihydroxyacetone phosphate (or glycerone phosphate) from glycolysis is used by the cytosolic enzyme glycerol-3-phosphate dehydrogenase [NAD(+)] to synthesize sn-glycerol 3-phosphate. Second, the mitochondrial outer membrane enzyme glycerol-3-phosphate acyltransferase esterifies an acyl-group to the sn-1 position of sn-glycerol 3-phosphate to form 1-acyl-sn-glycerol 3-phosphate (lysophosphatidic acid or LPA). Third, the enzyme 1-acyl-sn-glycerol-3-phosphate acyltransferase converts LPA into phosphatidic acid (PA or 1,2-diacyl-sn-glycerol 3-phosphate) by esterifying an acyl-group to the sn-2 position of the glycerol backbone. PA is then transferred to the inner mitochondrial membrane to continue cardiolipin synthesis. Fourth, magnesium-dependent phosphatidate cytidylyltransferase catalyzes the conversion of PA into CDP-diacylglycerol. Fifth, CDP-diacylglycerol--glycerol-3-phosphate 3-phosphatidyltransferase synthesizes phosphatidylglycerophosphate (PGP). Sixth, phosphatidylglycerophosphatase and protein-tyrosine phosphatase dephosphorylates PGP to form phosphatidylglycerol (PG). Last, cardiolipin synthase catalyzes the synthesis of cardiolipin by transferring a phosphatidyl group from a second CDP-diacylglycerol to PG. It requires a divalent metal cation cofactor.

Reactions among these elements
1. Dihydroxyacetone phosphate + NADH => Glycerol 3-phosphate + NAD; catalysed by Glycerol-3-phosphate dehydrogenase [NAD(+)], cytoplasmic (GPD1)
2. Isopentadecanoyl-CoA + Glycerol 3-phosphate => Coenzyme A + LysoPA(i-15:0/0:0); catalysed by Glycerol-3-phosphate acyltransferase

Proteins
Glycerol-3-phosphate dehydrogenase [NAD(+)], cytoplasmic (GPD1, P21695); 1-Acyl-sn-glycerol-3-phosphate acyltransferase epsilon (AGPAT5, Q9NUQ2); Phosphatidate cytidylyltransferase 2 (CDS2, O95674); CDP-diacylglycerol--glycerol-3-phosphate 3-phosphatidyltransferase, mitochondrial (PGS1, Q32NB8); Phosphatidylglycerophosphatase and protein-tyrosine phosphatase 1 (PTPMT1, Q8WUK0); Cardiolipin synthase (CRLS1, Q9UJA2); Glycerol-3-phosphate acyltransferase

Genes in the diagram
GPAM

Metabolites
Coenzyme A; Cytidine monophosphate; Cytidine triphosphate; Dihydroxyacetone phosphate; Glycerol 3-phosphate; Hydrogen Ion; Isopentadecanoyl-CoA; LysoPA(i-15:0/0:0); NAD; NADH; PA(i-15:0/16:0); PG(16:0/16:0); Phosphate; Pyrophosphate; Water

References
PMID 16678169, PMID 21173190, PMID 22409430, PMID 16460752, PMID 24549054, PMID 7772607, PMID 14702039, PMID 17974005